AGORA2 Streptococcus pneumoniae CDC0288 04: Drug metabolism
Organism: Streptococcus pneumoniae CDC0288 04
5 reactions and 3 genes.

1. Chloramphenicol Microbiota nitroreduction (CAP_NR)
   Chloramphenicol + H+ + NADPH ⇌ H2O + NADP+ + Nitrosochloramphenicol  (cytosol)
   Genes: 453364.9.7.peg

2. Clonazepam Microbiota nitroreduction (CZP_NR)
   Clonazepam + 3 H+ + 3 NADPH ⇌ 7-Aminoclonazepam + 2 H2O + 3 NADP+  (cytosol)
   Genes: 453364.9.7.peg

3. Cytidine Deaminase (Gemcitabine) (DFDCYTDD)
   Gemcitabine + H2O + H+ → 2,2-Difluorodeoxyuridine + Ammonium  (cytosol)
   Genes: 453364.9.458.peg

4. B-Galactosidase (Lactulose), Extracellular (GALASE_LACTLe)
   H2O + Lactulose → D-Fructose + D-Galactose  (extracellular space)
   Genes: 453364.9.1842_8.peg

5. Nitrazepam Microbiota nitroreduction (NZP_NR)
   3 H+ + 3 NADPH + Nitrazepam, Benzalin, Neozepam ⇌ 7-Amino Nitrozepam + 2 H2O + 3 NADP+  (cytosol)
   Genes: 453364.9.7.peg

Genes: 453364.9.7.peg, 453364.9.458.peg, 453364.9.1842_8.peg